photosynthetic 3-hydroxybutanoate biosynthesis (engineered) in Flagellimonas algicola
Subsystem of Allomuricauda_algicola (AuReMe/HoloInteract), a genome-scale metabolic model of Flagellimonas algicola. It holds 3 reactions and 4 genes.

1. phosphopyruvate hydratase
   2-phospho-D-glycerate <-> phosphoenolpyruvate + H2O  (cytosol)
   Genes: FGG15_RS08390

2. pyruvate kinase
   H+ + phosphoenolpyruvate + ADP -> pyruvate + ATP  (cytosol)
   Genes: (FGG15_RS13720) or (FGG15_RS15260)

3. 2,3-bisphosphoglycerate-independent phosphoglycerate mutase
   2-phospho-D-glycerate <-> 3-phospho-D-glycerate  (cytosol)
   Genes: FGG15_RS16580